SRR9206302.asm1 (Gibbons-Lab/2021_microbiome_course_data): Cofactor and Prosthetic Group Metabolism
Organism: an organism or community that the file does not name
16 reactions and 19 genes.
The model file names no subsystems; reactions are grouped by the subsystem or pathway that their identifiers have in BiGG, VMH, KEGG or MetaCyc, so a group may be only a fragment of its pathway.

- GTP + 3 H2O → 2 5 Diamino 6 hydroxy 4 5 phosphoribosylamino pyrimidine + Formate + 2 H+ + Diphosphate in the cytosol. GTP cyclohydrolase II, encoded by k141_17_145.
- ATP + GTP → AMP + Guanosine 3'-diphosphate 5'-triphosphate + H+ in the cytosol. ATP:GTP 3'-diphosphotransferase (EC 2.7.6.5), encoded by k141_17_196.
- H2O + NMN → Phosphate + N Ribosylnicotinamide in the cytosol. Nicotinamide ribonucleotide phosphohydrolase, encoded by k141_20_2.
- Phosphate + N Ribosylnicotinamide ⇌ Nicotinamide + Alpha-D-Ribose 1-phosphate + H+ in the cytosol. Purine-nucleoside phosphorylase, encoded by k141_17_23.
- Nicotinate D-ribonucleoside + Phosphate ⇌ Nicotinate + Alpha-D-Ribose 1-phosphate + H+ in the cytosol. Nucleotide phosphatase, encoded by k141_17_23.
- Beta-Alanine + ATP + (R)-Pantoate → AMP + (R)-Pantothenate + Diphosphate + H+ in the cytosol. Pantothenate synthase, encoded by k141_61_57.
- D-4'-Phosphopantothenate + CTP + L-Cysteine → N-((R)-4-Phosphopantothenoyl)-L-cysteine + CMP + Diphosphate + H+ in the cytosol. Phosphopantothenate-cysteine ligase, encoded by k141_20_51.
- 4-(1-D-Ribitylamino)-5-aminouracil + 3,4-dihydroxy-2-butanone 4-phosphate → 6,7-Dimethyl-8-(1-D-ribityl)lumazine + 2 H2O + Phosphate in the cytosol. Riboflavin synthase, encoded by k141_74_36.
- Fe2+ + Staphyloferrin A ⇌ Iron bound extracellular staphyloferrin A in the extracellular space. Staphyloferrin A Mediated Iron Acquisition, encoded by k141_20_12.
- Fe2+ + Staphyloferrin B ⇌ Iron bound extracellular staphyloferrin B in the extracellular space. Staphyloferrin B Mediated Iron Acquisition, encoded by k141_20_12.
- 2 Superoxide anion + 2 H+ → Hydrogen peroxide + O2 in the cytosol. Superoxide dismutase, encoded by k141_72_7.
- Hydrogen peroxide + Reduced thioredoxin → 2 H2O + Oxidized thioredoxin in the cytosol. Hydrogen peroxide reductase (thioredoxin) (EC 1.11.1.15, 1.11.1.16), encoded by k141_17_153 or k141_17_36 or k141_74_223 or (k141_17_153 and k141_17_36) or (k141_17_193 and k141_17_36) or (k141_17_36 and k141_74_223) or (k141_21_71 and k141_74_223) or (k141_17_36 and k141_74_223 and k141_74_224).
- ATP + Thiamin → AMP + Thiamine diphosphate + H+ in the cytosol. Thiamine diphosphokinase, no gene assigned.
- GcvH N6-(lipoyl)lysine + Glycine + H+ → CO2 + S-Aminomethyldihydrolipoylprotein (gcvH) in the cytosol. Glycine-cleavage complex, encoded by k141_20_61 and k141_74_1.
- S-Aminomethyldihydrolipoylprotein (gcvH) + 5,6,7,8-Tetrahydrofolate → Dihydrolipolprotein (gcvH) + 5,10-Methylenetetrahydrofolate + Ammonium in the cytosol. Glycine cleavage complex, encoded by k141_20_61 and k141_9_128.
- Dihydrolipolprotein (gcvH) + NAD+ ⇌ GcvH N6-(lipoyl)lysine + H+ + NADH in the cytosol. Glycine-cleavage complex, encoded by k141_17_172 and k141_20_61.